Sulfur metabolism in Escherichia coli MS 182 1
Subsystem of AGORA2 Escherichia coli MS 182 1, a genome-scale metabolic model of Escherichia coli MS 182 1, version 2.01. It holds 13 reactions and 21 genes.

- S-Alkyl-L-cysteine S-oxide ⇌ 2-aminoacrylic acid + Alkyl sulfenate in the cytosol. S-Alkyl-L-cysteine S-oxide alkyl-sulfenate-lyase, encoded by WP_000763931.1 or HMPREF9548_RS15250.
- Menaquinol 8 + Phosphoadenosine phosphosulfate → 2 H+ + Menaquinone 8 + adenosine 3,5-bismonophosphate(4-) + Sulfite in the cytosol. Adenosine phosphosulfate reductase (Menaquinol) (EC 1.8.4.8), encoded by 749545.3.3154_12.peg.
- 5 H+ + 3 NADPH + Sulfite → 3 H2O + Hydrogen sulfide + 3 NADP+ in the cytosol. sulfite reductase (NADPH2) (EC 1.8.1.2), encoded by 749545.3.3155_14.peg or 749545.3.3156_15.peg.
- 2 Reduced glutathione + thiosulfate(2-) ⇌ Oxidized glutathione + Hydrogen sulfide + Sulfite in the cytosol. Thiosulfate thiol sulfurtransferase, encoded by WP_000144575.1.
- hydrogen cyanide + thiosulfate(2-) ⇌ H+ + Sulfite + thiocyanate in the cytosol. Thiosulfate Sulfurtransferase (EC 2.8.1.1), encoded by HMPREF9548_RS02230.
- 2 Aryl thiol + Hydroperoxide ⇌ H2O + alcohol + Oxidized thiol-containing reductant (R-S-S-R) in the cytosol. thiol-containing-reductant:hydroperoxide oxidoreductase, encoded by WP_001068682.1.
- H2O + S-Methyl-3-phospho-1-thio-D-glycerate ⇌ H+ + S-Methyl-1-thio-D-glycerate + phosphate in the cytosol. S-Methyl-3-phospho-1-thio-D-glycerate phosphohydrolase, encoded by WP_001031706.1 or HMPREF9548_RS02045.
- phosphate + Sulfoacetaldehyde → Acetyl phosphate + H+ + Sulfite in the cytosol. Sulfoacetaldehyde acetyltransferase (EC 2.3.3.15), encoded by HMPREF9548_RS14845 or WP_001285914.1.
- ATP + GTP + H2O + sulfate → 5-adenylyl sulfate(2-) + GDP + phosphate + Diphosphate in the cytosol. Sulfate adenyltransferase (EC 2.7.7.4), encoded by (WP_000372392.1 or HMPREF9548_RS20950) and HMPREF9548_RS20955.
- 2-Oxoglutarate + O2 + Taurine → Aminoacetaldehyde + CO2 + H+ + Sulfite + Succinate in the cytosol. Taurine dioxygenase (EC 1.14.11.17), encoded by HMPREF9548_RS13645.
- Reduced FMN + O2 + Taurine → Aminoacetaldehyde + FMN + H2O + H+ + Sulfite in the cytosol. FMN-dependent monooxygenase taurine, encoded by HMPREF9548_RS08340 or WP_000055996.1.
- H2O + Phosphoadenosine phosphosulfate + Reduced thioredoxin → AMP + 2 H+ + phosphate + Sulfite + Oxidized thioredoxin in the cytosol. AMP,sulfite:thioredoxin-disulfide oxidoreductase(adenosine-5-phosphosulfate-forming) (EC 1.8.4.10), encoded by unknown gene and HMPREF9548_RS09040.
- H+ + NADPH + Oxidized thioredoxin ⇌ NADP+ + Reduced thioredoxin in the cytosol. Thioredoxin reductase (EC 1.8.1.9), encoded by WP_000537418.1 or HMPREF9548_RS03705.

Genes: WP_000763931.1, HMPREF9548_RS15250, 749545.3.3154_12.peg, WP_001068682.1, WP_001031706.1, HMPREF9548_RS02045, HMPREF9548_RS09040, HMPREF9548_RS14845, WP_001285914.1, WP_000372392.1, HMPREF9548_RS20950, HMPREF9548_RS20955, 749545.3.3155_14.peg, 749545.3.3156_15.peg, HMPREF9548_RS13645, HMPREF9548_RS08340, WP_000055996.1, HMPREF9548_RS02230, WP_000537418.1, HMPREF9548_RS03705, WP_000144575.1